One subsystem of GeneralModelUpdatedV2 (HelikarLab/COMO), a genome-scale metabolic model of Homo sapiens: 6 reactions and 6 genes.

1. (2E, 6E)-Farnesyl Diphosphate Synthase, EC 2.5.1.10
   Diphosphate + Trans,Trans,Cis-Geranylgeranyl Diphosphate ⇌ Farnesyl Diphosphate + Dimethylallyl Diphosphate  (cytosol)
   Genes: GGPS1 or FDPS
   Evidence: PMID 9741684, 9054372

2. HMR 7255
   20 Proton + Dehydrodolichol Diphosphate, Human Liver Homolog → Dolichol Diphosphate, Human Liver Homolog  (cytosol)

3. Dolichyl-Diphosphate Phosphohydrolase, EC 3.6.1.43
   Water + 0.1 Dolichol Diphosphate, Human Liver Homolog → Proton + Orthophosphate + 0.1 Dolichyl Phosphate  (cytosol)
   Genes: DOLPP1

4. UDPglucose:Dolichyl-Phosphate Beta-D-Glucosyltransferase, EC 2.4.1.117
   0.1 Dolichyl Phosphate + Uridine-5'-Diphosphate-Glucose → 0.1 Dolichyl Beta-D-Glucosyl Phosphate, Human Liver Homolog + Uridine Diphosphate  (endoplasmic reticulum)
   Genes: ALG5

5. HMR 7328, EC 2.4.1.155
   Uridine-5'-Diphosphate-N-Acetyl-Alpha-D-Glucosamine + ((N-Acetyl-D-Glucosaminyl)5-(Alpha-D-Mannosyl)2-Beta-D-Mannosyl-Diacetylchitobiosyl)-L-Asparagine (Protein) → Proton + Uridine Diphosphate + (GlcNAc)6 (Man)3 (Asn)1  (Golgi apparatus)
   Genes: MGAT5

6. Alpha-1, 6-Mannosyl-Glycoprotein 4-Beta-N-Acetylglucosaminyltransferase, EC 2.4.1.201
   Uridine-5'-Diphosphate-N-Acetyl-Alpha-D-Glucosamine + (GlcNAc)6 (Man)3 (Asn)1 → Proton + Uridine Diphosphate + (GlcNAc)7 (Man)3 (Asn)1  (Golgi apparatus)
   Genes: MGAT4C
   Evidence: PMID 10570912

Genes: GGPS1, FDPS, DOLPP1, ALG5, MGAT5, MGAT4C

Subsystem: N-glycan metabolism